One subsystem of 1254.353 (emmamglass/ProbioticsAndWomensHealth), a genome-scale metabolic model of Pediococcus acidilactici: 8 reactions and 8 genes.
The model file names no subsystems; reactions are grouped by the subsystem or pathway that their identifiers have in BiGG, VMH, KEGG or MetaCyc, so a group may be only a fragment of its pathway.
Identifiers like eft:M395_01005 are KEGG genes, often of other species, which seem to stand in for this genome's matching genes.

1. Udp-N-Acetylmuramoyl-L-Alanyl-D-Glutamyl-L-Lysine:Alanyl-D-Alanine Ligase (Adp-Forming), EC 6.3.2.10
   UDP-N-acetylmuramoyl-L-alanyl-D-glutamyl-L-lysine + ATP + Ala-Ala <-> UDP-N-acetylmuramoyl-L-alanyl-D-glutamyl-L-lysyl-D-alanyl-D-alanine + ADP + Phosphate + H+  (cytosol)
   Genes: eft:M395_01005 or halk:CUU95_12670 or slac:SKTS_14590 or paci:A4V11_05230

2. Undecaprenyl-diphosphate phosphohydrolase, EC 3.6.1.27
   Bactoprenyl diphosphate + H2O -> Phosphate + 2 H+ + Undecaprenylphosphate  (cytosol)
   Genes: paci:A4V11_10045 or got:AXE85_02955

3. Udpmurac(Oyl-L-Ala-D-Gamma-Glu-L-Lys-D-Ala-D-Ala):Undecaprenyl-Phosphate Phospho-N-Acetylmuramoyl-Pentapeptide-Transferase, EC 2.7.8.13
   Undecaprenylphosphate + UDPMurAc(oyl-L-Ala-D-gamma-Glu-L-Lys-D-Ala-D-Ala) <-> MurAc(oyl-L-Ala-D-gamma-Glu-L-Lys-D-Ala-D-Ala)-diphospho- undecaprenol + UMP  (cytosol)
   Genes: paci:A4V11_02875

4. Udp-N-Acetylmuramoyl-L-Alanyl-Gamma-D-Glutamyl-Meso-2,6-Diaminopimeloyl-D-Alanyl-D-Alanine:Undecaprenyl-Phosphate Phospho-N-Acetylmuramoyl-Pentapeptide-Transferase, EC 2.7.8.13
   UDP-N-acetylmuramoyl-L-alanyl-D-glutamyl-6-carboxy-L-lysyl-D-alanyl- D-alanine + Undecaprenylphosphate <-> Undecaprenyl-diphospho-N-acetylmuramoyl-L-alanyl-D-glutamyl-meso-2-6-diaminopimeloyl-D-alanyl-D-alanine + UMP  (cytosol)
   Genes: paci:A4V11_02875

5. Udp-N-Acetyl-D-Glucosamine:Undecaprenyl-Diphospho-N-Acetylmuramoyl-L-Alanyl-Gamma-D-Glutamyl-Meso-2,6-Diaminopimeloyl-D-Alanyl-D-Alanine 4-Beta-N-Acetylglucosaminlytransferase, EC 2.4.1.227
   Undecaprenyl-diphospho-N-acetylmuramoyl-L-alanyl-D-glutamyl-meso-2-6-diaminopimeloyl-D-alanyl-D-alanine + UDP-N-acetylglucosamine <-> Undecaprenyl-diphospho-N-acetylmuramoyl--N-acetylglucosamine-L-ala-D-glu-meso-2-6-diaminopimeloyl-D-ala-D-ala + UDP  (cytosol)
   Genes: paci:A4V11_02865

6. Udp-N-Acetyl-D-Glucosamine:N-Acetyl-Alpha-D-Muramyl(Oyl-L-Ala-Gamma-D-Glu-L-Lys-D-Ala-D-Ala)-Diphosphoundecaprenol 4-Beta-N-Acetylglucosaminlytransferase, EC 2.4.1.227
   UDP-N-acetylglucosamine + MurAc(oyl-L-Ala-D-gamma-Glu-L-Lys-D-Ala-D-Ala)-diphospho- undecaprenol <-> Undecaprenyl-diphospho-N-acetylmuramoyl-(N-acetylglucosamine)-L-alanyl-gamma-D-glutamyl-L-lysyl-D-alanyl-D-alanine + UDP  (cytosol)
   Genes: paci:A4V11_02865

7. UDP-N-acetylmuramoyl-L-alanyl-D-glutamate:L-lysine ligase, EC 6.3.2.7
   ATP + L-Lysine + UDP-N-acetylmuramoyl-L-alanyl-D-glutamate -> UDP-N-acetylmuramoyl-L-alanyl-gamma-D-glutamyl-L-lysine + ADP + Phosphate + H+  (cytosol)

8. UDP-N-acetylmuramoyl-L-alanyl-D-glutamyl-L-lysine:alanyl-D-alanine, EC 6.3.2.10
   ATP + Ala-Ala + UDP-N-acetylmuramoyl-L-alanyl-gamma-D-glutamyl-L-lysine -> UDPMurAc(oyl-L-Ala-D-gamma-Glu-L-Lys-D-Ala-D-Ala) + ADP + Phosphate + H+  (cytosol)

Genes: paci:A4V11_02875, eft:M395_01005, halk:CUU95_12670, slac:SKTS_14590, paci:A4V11_05230, paci:A4V11_10045, got:AXE85_02955, paci:A4V11_02865

Subsystem: Peptidoglycan biosynthesis